Vitamin B12 metabolism in Escherichia coli 9 0111
Subsystem of AGORA2 Escherichia coli 9 0111, a genome-scale metabolic model of Escherichia coli 9 0111, version 2.01. It holds 22 reactions and 17 genes.

1. adenosylcobinamide amidohydrolase (ADCOBASr), EC 3.5.1.90
   adenosyl-cobyric acid + 1-Aminopropan-2-ol <-> Adenosyl cobinamide + H2O  (cytosol)
   Genes: WP_001300506.1
   MetaNetX MNXR81558

2. Adenosyl cobinamide kinase (ADOCBIK), EC 2.7.1.156
   Adenosyl cobinamide + ATP -> Adenosyl cobinamide phosphate + ADP + H+  (cytosol)
   Genes: EC90111_RS19530 or (EC90111_RS01465 or WP_000951778.1)
   MetaNetX MNXR81559

3. Adenosyl cobinamide phosphate guanyltransferase (ACBIPGT), EC 2.7.1.156
   Adenosyl cobinamide phosphate + GTP + H+ -> Adenosine-GDP-cobinamide + Diphosphate  (cytosol)
   Genes: 869686.4.1516_35.peg
   MetaNetX MNXR356

4. Adenosylcobalamin 5-phosphate synthase (ADOCBLS), EC 3.1.3.73
   Adenosine-GDP-cobinamide + N1-(alpha-D-ribosyl)-5,6-dimethylbenzimidazole -> Adenosylcobalamin + GMP + H+  (cytosol)
   Genes: 869686.4.1517_37.peg
   MetaNetX MNXR81563

5. cob(I)alamin adenosyltransferase (CBLAT), EC 2.5.1.17
   ATP + Cob(I)alamin + H+ <-> Adenosylcobalamin + triphosphate(5-)  (cytosol)
   MetaNetX MNXR81874

6. Cobinamide adenyltransferase (CBIAT), EC 2.5.1.17
   ATP + Cobinamide + H+ <-> Adenosyl cobinamide + triphosphate(5-)  (cytosol)
   Genes: EC90111_RS17545
   MetaNetX MNXR81868

7. Adenosyl cobinamide kinase (GTP) (ADOCBIK2), EC 2.7.1.156
   Adenosyl cobinamide + GTP -> Adenosyl cobinamide phosphate + GDP + H+  (cytosol)
   Genes: EC90111_RS19530 or (EC90111_RS01465 or WP_000951778.1)
   MetaNetX MNXR85460

8. adenosylcobinamide-phosphate synthase (ADCPS1), EC 6.3.1.10
   adenosyl-cobyric acid + 1-Aminopropan-2-ol + ATP -> Adenosyl cobinamide + ADP + H+ + phosphate  (cytosol)
   Genes: 869686.4.138.peg
   MetaNetX MNXR81553

9. adenosylcobinamide-phosphate synthase (ADCPS2), EC 6.3.1.10
   adenosyl-cobyric acid + D-1-Aminopropan-2-ol O-phosphate + ATP -> Adenosyl cobinamide phosphate + ADP + H+ + phosphate  (cytosol)
   Genes: 869686.4.138.peg
   MetaNetX MNXR469

10. NADH cobIIalamin oxidoreductase (CBL2D), EC 1.16.1.4
   2 Cob(I)alamin + H+ + NAD+ <-> 2 Cob(II)alamin + NADH  (cytosol)
   Genes: EC90111_RS19855
   MetaNetX MNXR84736

11. precorrin-4 C11-methyltransferase (CPC4MT), EC 2.1.1.133
   S-Adenosyl-L-methionine + cobalt-precorrin 4 -> S-Adenosyl-L-homocysteine + cobalt-precorrin 5 + H+  (cytosol)
   MetaNetX MNXR68568

12. S adenosyl L methionine precorrin 1 C methyltransferase (P1CM)
   S-Adenosyl-L-methionine + Precorrin 1 <-> S-Adenosyl-L-homocysteine + dihydrosirohydrochlorin  (cytosol)
   Genes: EC90111_RS16405
   MetaNetX MNXR6043

13. S adenosyl L methionine uroporphyrinogen III C methyltransferase (UPP3MT3)
   S-Adenosyl-L-methionine + Uroporphyrinogen III <-> S-Adenosyl-L-homocysteine + H+ + Precorrin 1  (cytosol)
   Genes: EC90111_RS16405
   MetaNetX MNXR5475

14. sirohydrochlorin dehydrogenase (NAD) (SHCHD2), EC 1.3.1.76, 2.1.1.107
   dihydrosirohydrochlorin + NAD+ -> H+ + NADH + sirohydrochlorin  (cytosol)
   Genes: 869686.4.2236_1.peg or 869686.4.2236_1.peg
   MetaNetX MNXR69898

15. sirohydrochlorin ferrochelatase (SHCHF), EC 2.1.1.107, 1.3.1.76, 4.99.1.4
   Fe2+ + sirohydrochlorin -> 3 H+ + Siroheme  (cytosol)
   Genes: EC90111_RS16405
   MetaNetX MNXR69900

16. precorrin-5 C1-methyltransferase (CPC5MT), EC 2.1.1.-
   S-Adenosyl-L-methionine + cobalt-precorrin 5 + H2O -> Acetaldehyde + S-Adenosyl-L-homocysteine + cobalt-precorrin 6 + H+  (cytosol)
   MetaNetX MNXR68569

17. Oxygen Independent coproporphyrinogen-III oxidase (CPPPGO2), EC 1.3.99.22
   2 S-Adenosyl-L-methionine + Coproporphyrinogen III -> 2 CO2 + 2 5-Deoxyadenosine + 2 L-methionine + Protoporphyrinogen IX  (cytosol)
   Genes: EC90111_RS12870
   MetaNetX MNXR1273

18. protoporphyrinogen oxidase (anaerobic) (PPPGO3), EC 1.3.3.4
   3 Fumarate + Protoporphyrinogen IX -> Protoporphyrin + 3 Succinate  (cytosol)
   Genes: EC90111_RS12945
   MetaNetX MNXR69778

19. cob(II)yrinic acid a,c-diamide reductase (CYRDAR), EC 1.16.8.1
   2 Cob(II)yrinate a,c diamide + NADH -> 2 Cob(I)yrinate a,c diamide + H+ + NAD+  (cytosol)
   MetaNetX MNXR71302

20. cob(I)yrinic acid a,c-diamide adenosyltransferase (CYRDAAT), EC 2.5.1.17
   ATP + Cob(I)yrinate a,c diamide + H+ -> Adenosyl cobyrinate diamide + triphosphate(5-)  (cytosol)
   Genes: 869686.4.1442_30.peg or 869686.4.1499_31.peg or 869686.4.1978_29.peg
   MetaNetX MNXR82082

21. L threonine kinase (LTHRK), EC 2.7.1.177
   ATP + L-threonine -> ADP + H+ + L-Threonine O-3-phosphate  (cytosol)
   MetaNetX MNXR27465

22. alpha-ribazole 5-phosphate phosphatase (RZ5PP), EC 3.1.3.-
   N1-(5-Phospho-alpha-D-ribosyl)-5,6-dimethylbenzimidazole + H2O -> phosphate + N1-(alpha-D-ribosyl)-5,6-dimethylbenzimidazole  (cytosol)
   Genes: EC90111_RS03780
   MetaNetX MNXR4671